One subsystem of ModelinRefCondition_allSinks (SystemsBioinformatics/cbmpy), a genome-scale metabolic model of an organism or community that the file does not name: 16 reactions.
The model file names no subsystems; reactions are grouped by the subsystem or pathway that their identifiers have in BiGG, VMH, KEGG or MetaCyc, so a group may be only a fragment of its pathway.

- 3 ADP [cytosol] + 3 Phosphate [cytosol] + 14 H+ [periplasm] => 3 ATP [cytosol] + 11 H+ [cytosol] + 3 H2O [cytosol]. ATP synthase (four protons for one ATP) (periplasm) (EC 3.6.3.14), no gene assigned.
- 4 H+ [cytosol] + NADPH [cytosol] + Plastoquinone [thylakoid lumen] => NADP+ [cytosol] + 3 H+ [thylakoid lumen] + Plastoquinol [thylakoid lumen]. NAD(P)H dehydrogenase (plastoquinone-8 & 3 protons) (tilacoide), no gene assigned.
- NAD+ + NADPH => NADH + NADP+ in the cytosol. NAD transhydrogenase (EC 1.6.1.1, 1.6.1.2, 1.6.1.3), no gene assigned.
- H+ + NADPH + Oxidized thioredoxin => NADP+ + Reduced thioredoxin in the cytosol. thioredoxin reductase (NADPH) (EC 1.6.4.5, 1.8.1.9), no gene assigned.
- 4 H+ [cytosol] + NADH [cytosol] + Plastoquinone [thylakoid lumen] => NAD+ [cytosol] + 3 H+ [thylakoid lumen] + Plastoquinol [thylakoid lumen]. NAD(P)H dehydrogenase (plastoquinone-8 & 3 protons) (tilacoide), no gene assigned.
- Ubiquinone-8 [cytosol] + FADH2 [extracellular space] <=> Ubiquinol-8 [cytosol] + FAD [cytosol]. Succinate dehyrdogenase, no gene assigned.
- 3 ADP [cytosol] + 3 Phosphate [cytosol] + 14 H+ [thylakoid lumen] => 3 ATP [cytosol] + 11 H+ [cytosol] + 3 H2O [cytosol]. ATP synthetase(u), no gene assigned.
- H+ [cytosol] + NADH [cytosol] + Plastoquinone [thylakoid lumen] => NAD+ [cytosol] + Plastoquinol [thylakoid lumen]. NADH dehydrogenase 2 (plastoquinone-8) (tilacoide), no gene assigned.
- H+ + NADH + Ubiquinone-8 => NAD+ + Ubiquinol-8 in the cytosol. NADH dehydrogenase (ubiquinone-8 ), no gene assigned.
- 4 H+ [cytosol] + NADPH [cytosol] + Plastoquinone [periplasm] => NADP+ [cytosol] + 3 H+ [periplasm] + Plastoquinol [periplasm]. NAD(P)H dehydrogenase (plastoquinone-8 & 3 protons) (periplasm), no gene assigned.
- 2 H+ [cytosol] + Plastoquinol [periplasm] + 2 Ferricytochrome c6 [periplasm] => 4 H+ [periplasm] + Plastoquinone [periplasm] + 2 Ferrocytochrome c6 [periplasm]. cytochrome b6/f complex periplasm, no gene assigned.
- 4 H+ [cytosol] + 2 Ferrocytochrome c6 [periplasm] + 0.5 O2 [periplasm] => 2 H+ [periplasm] + 2 Ferricytochrome c6 [periplasm] + H2O [periplasm]. cytochrome c oxidase, synechocystis (2 protons), no gene assigned.
- 4 H+ [cytosol] + NADH [cytosol] + Plastoquinone [periplasm] => NAD+ [cytosol] + 3 H+ [periplasm] + Plastoquinol [periplasm]. NAD(P)H dehydrogenase (plastoquinone-8 & 3 protons) (periplasm), no gene assigned.
- Plastoquinol + 0.5 O2 => Plastoquinone + H2O in the periplasm. cytochrome oxidase bd (plastocianine-8_ 2 protons) (periplasm), no gene assigned.
- 2 H+ [cytosol] + 2 Plastocyanin(Cu2+) [periplasm] + Plastoquinol [periplasm] => 4 H+ [periplasm] + 2 Plastocyanin(Cu+) [periplasm] + Plastoquinone [periplasm]. cytochrome b6/f complex periplasm, no gene assigned.
- 4 H+ [cytosol] + 2 Plastocyanin(Cu+) [periplasm] + 0.5 O2 [periplasm] => 2 H+ [periplasm] + 2 Plastocyanin(Cu2+) [periplasm] + H2O [periplasm]. cytochrome c oxidase, synechocystis (2 protons periplasm), no gene assigned.

Subsystem: Oxidative Phosphorylation